Organism: Mus musculus
Category: Metabolic
Propagated by homology from PW026762

Description:
A triglyceride (TG, triacylglycerol, TAG, or triacylglyceride) is an ester derived from glycerol and three fatty acids. Triglycerides are the main constituents of body fat in humans and other animals, as well as vegetable fat. They are also present in the blood to enable the bidirectional transference of adipose fat and blood glucose from the liver, and are a major component of human skin oils (Wikipedia). De novo biosynthesis of triglycerides is also known as the phosphatidic acid pathway, and it is mainly associated with the liver and adipose tissue. All membrane-localized enzymes are coloured dark green in the image. First, dihydroxyacetone phosphate (or glycerone phosphate) from glycolysis is used by the cytosolic enzyme glycerol-3-phosphate dehydrogenase [NAD(+)] to synthesize sn-glycerol 3-phosphate. Second, the mitochondrial outer membrane enzyme glycerol-3-phosphate acyltransferase esterifies an acyl-group to the sn-1 position of sn-glycerol 3-phosphate to form 1-acyl-sn-glycerol 3-phosphate (lysophosphatidic acid or LPA). The next three steps are localized to the endoplasmic reticulum membrane. The enzyme 1-acyl-sn-glycerol-3-phosphate acyltransferase converts LPA into phosphatidic acid (1,2-diacyl-sn-glycerol 3-phosphate) by esterifying an acyl-group to the sn-2 position of the glycerol backbone. Next, magnesium-dependent phosphatidate phosphatase catalyzes the conversion of phosphatidic acid into diacylglycerol. Last, the enzyme diacylglycerol O-acyltransferase synthesizes triacylglycerol from diacylglycerol and a fatty acyl-CoA.

Reactions and transport:
1. NADH + Dihydroxyacetone phosphate + Hydrogen Ion => NAD + Glycerol 3-phosphate; catalysed by Glycerol-3-phosphate dehydrogenase [NAD(+)], cytoplasmic (Gpd1)
2. Glycerol 3-phosphate + Stearidonoyl-CoA => Coenzyme A + LPA(18:4(6Z,9Z,12Z,15Z)/0:0); catalysed by Glycerol-3-phosphate acyltransferase 1, mitochondrial (Gpam)
3. Transport: LPA(18:4(6Z,9Z,12Z,15Z)/0:0) [Mitochondrial Outer Membrane] => LPA(18:4(6Z,9Z,12Z,15Z)/0:0) [Endoplasmic Reticulum Membrane]
4. LPA(18:4(6Z,9Z,12Z,15Z)/0:0) + Eicosatetraenoyl-CoA => Coenzyme A + PA(18:4(6Z,9Z,12Z,15Z)/20:4(8Z,11Z,14Z,17Z)); catalysed by 1-acyl-sn-glycerol-3-phosphate acyltransferase beta (Agpat2)
5. PA(18:4(6Z,9Z,12Z,15Z)/20:4(8Z,11Z,14Z,17Z)) + Water => DG(18:4(6Z,9Z,12Z,15Z)/20:4(8Z,11Z,14Z,17Z)/0:0) + Phosphate; catalysed by Phosphatidate phosphatase LPIN1 (Lpin1)
6. Docosahexaenoyl-CoA + DG(18:4(6Z,9Z,12Z,15Z)/20:4(8Z,11Z,14Z,17Z)/0:0) => Coenzyme A + TG(18:4(6Z,9Z,12Z,15Z)/20:4(8Z,11Z,14Z,17Z)/22:6(4Z,7Z,10Z,13Z,16Z,19Z)); catalysed by Diacylglycerol O-acyltransferase 1 (Dgat1)

Linked pathways:
Glycolysis via Dihydroxyacetone phosphate

Proteins:
Diacylglycerol O-acyltransferase 1 (Dgat1, Q9Z2A7); Glycerol-3-phosphate acyltransferase 1, mitochondrial (Gpam, Q61586); Phosphatidate phosphatase LPIN1 (Lpin1, Q91ZP3); 1-acyl-sn-glycerol-3-phosphate acyltransferase beta (Agpat2, Q8K3K7); Glycerol-3-phosphate dehydrogenase [NAD(+)], cytoplasmic (Gpd1, P13707)

Metabolites:
Coenzyme A; DG(18:4(6Z,9Z,12Z,15Z)/20:4(8Z,11Z,14Z,17Z)/0:0); Dihydroxyacetone phosphate; Docosahexaenoyl-CoA; Eicosatetraenoyl-CoA; Glycerol 3-phosphate; Hydrogen Ion; LPA(18:4(6Z,9Z,12Z,15Z)/0:0); NAD; NADH; PA(18:4(6Z,9Z,12Z,15Z)/20:4(8Z,11Z,14Z,17Z)); Phosphate; Stearidonoyl-CoA; TG(18:4(6Z,9Z,12Z,15Z)/20:4(8Z,11Z,14Z,17Z)/22:6(4Z,7Z,10Z,13Z,16Z,19Z)); Water

References:
PMID 8944226

Pathway: De Novo Triacylglycerol Biosynthesis TG(18:4(6Z,9Z,12Z,15Z)/20:4(8Z,11Z,14Z,17Z)/22:6(4Z,7Z,10Z,13Z,16Z,19Z)) (SMP0067376, PW068386)